AGORA2 Bacteroides sp D1: genome-scale metabolic model of Bacteroides sp D1 (version 2.01)
AGORA2 reconstructs the metabolism of human-associated microbes: drafts from KBase/ModelSEED refined with the DEMETER pipeline (Heinken et al. 2023, PMID 36658342).

The model has 2555 reactions, 2102 metabolites and 821 genes. Metabolites by compartment: cytosol 1246, extracellular space 428, periplasm 428.

Subsystems (reactions, genes):
- Transport, periplasmatic: 848, 0
- Exchange/demand reaction: 442, 107
- Drug metabolism: 352, 6
- Fatty acid synthesis: 115, 13
- Glycerophospholipid metabolism: 109, 27
- Nucleotide interconversion: 63, 35
- Folate metabolism: 31, 25
- Cell wall biosynthesis: 30, 20
- Lipopolysaccharide biosynthesis: 30, 12
- Valine, leucine, and isoleucine metabolism: 24, 15
- Glycolysis/gluconeogenesis: 24, 39
- Glycine, serine, alanine, and threonine metabolism: 21, 23
- Pentose phosphate pathway: 20, 24
- Arginine and proline metabolism: 18, 19
- Peptide metabolism: 18, 5
- Biotin metabolism: 17, 10
- Aminosugar metabolism: 17, 36
- Citric acid cycle: 17, 21
- Methionine and cysteine metabolism: 16, 19
- NAD metabolism: 15, 14
- Fructose and mannose metabolism: 15, 20
- Pentose and glucuronate interconversions: 14, 16
- Pyruvate metabolism: 14, 18
- Starch and sucrose metabolism: 14, 27
- Vitamin B2 metabolism: 14, 15
- Histidine metabolism: 14, 14
- Vitamin B6 metabolism: 13, 14
- Ubiquinone and other terpenoid-quinone biosynthesis: 13, 12
- Reactions with no subsystem: 13, 4
- Purine synthesis: 12, 13
- CoA synthesis: 11, 8
- Thiamine metabolism: 11, 14
- Alanine and aspartate metabolism: 11, 21
- Phenylalanine metabolism: 11, 16
- Glutamate metabolism: 10, 13
- Tryptophan metabolism: 10, 14
- Pyrimidine synthesis: 10, 16
- Terpenoid backbone biosynthesis: 10, 9
- Pyrimidine catabolism: 10, 9
- Lysine metabolism: 9, 12
- Purine catabolism: 8, 7
- Bile acid metabolism: 6, 1
- Urea cycle: 6, 5
- Tyrosine metabolism: 5, 11
- Plant polysaccharide degradation: 5, 7
- Glyoxylate and dicarboxylate metabolism: 5, 4
- Inositol phosphate metabolism: 5, 5
- Propanoate metabolism: 5, 6
- Nucleotide salvage pathway: 4, 3
- Galactose metabolism: 4, 33
- Unassigned: 4, 6
- Fatty acid oxidation: 3, 7
- Butanoate metabolism: 3, 5
- Vitamin B12 metabolism: 3, 2
- Cholesterol metabolism: 2, 2
- Nucleotide sugar metabolism: 2, 6
- Oxidative phosphorylation: 2, 0
- Others: 2, 2
- Sulfur metabolism: 2, 3
- ROS detoxification: 2, 7
- Aminobenzoate degradation: 1, 5
- Glutathione metabolism: 1, 5
- Beta-alanine metabolism: 1, 1
- Benzoate degradation: 1, 1
- Heparan sulfate degradation: 1, 1
- tRNA Charging: 1, 1
- Tetrahydrobiopterin metabolism: 1, 1
- Miscellaneous: 1, 1
- Squalene and cholesterol synthesis: 1, 1
- Lipoate metabolism: 1, 1
- Zeatin biosynthesis: 1, 1

Biomass reaction biomass525: 0.0078094 acyl carrier protein + 0.092476 Peptidoglycan polymer (n subunits) + 0.50006 L-alanine + 0.0078094 S-Adenosyl-L-methionine + 0.28827 L-arginine + 0.23468 L-asparagine + 0.23468 L-aspartate + 40.1701 ATP + 0.0078094 calcium(2+) + 0.0078094 Chloride + 0.0078094 Coenzyme A + 0.0078094 Co2+ + 0.025039 core oligosaccharide lipid A + 0.12988 CTP + 0.0078094 Cu2+ + 0.08898 L-cysteine + 0.011747 dATP + 0.011747 dCTP + 0.011747 dGTP + DNA replication + 0.02504 dTDP-L-rhamnose + 0.011747 dTTP + 0.0078094 Flavin adenine dinucleotide oxidized + 0.0078094 Fe2+ + 0.0078094 Fe3+ + 0.25601 L-glutamine + 0.25601 L-glutamate + 0.5958 Glycine + 0.2091 GTP + 34.7965 Water + 0.092623 L-histidine + 0.28255 L-isoleucine + 0.0078094 potassium + 0.02504 KDO(2)-lipid IV(A) with laurate + 0.43866 L-leucine + 0.33355 L-lysine + 0.14934 L-methionine + 0.0078094 magnesium + 0.0078094 Mn2+ + 0.0078094 Nicotinamide adenine dinucleotide + 0.0078094 Nicotinamide adenine dinucleotide phosphate + 0.18056 L-phenylalanine + 0.21543 L-proline + Protein biosynthesis + 0.0078094 Pyridoxal 5-phosphate + 0.0078094 Riboflavin + RNA transcription + 0.2097 L-serine + 0.0078094 sulfate + 0.24665 L-threonine + 0.055157 L-tryptophan + 0.13425 L-tyrosine + 0.092476 Undecaprenyl diphosphate + 0.14027 UTP + 0.4116 L-valine + 0.0078094 Zinc => 0.092476 Peptidoglycan polymer (n-1 subunits) + 40 ADP + 0.0078094 apoprotein + Produced biomass + 40 proton + 39.9922 hydrogenphosphate + 0.6024 Diphosphate